# Propanoate metabolism - Buchnera aphidicola G002 (Myzus persicae)
KEGG pathway bapg00640
Organism: Buchnera aphidicola G002 (Myzus persicae) (Prokaryotes > Bacteria > Enterobacteria > Buchnera)
Derived from the reference map by orthology, which does not show that the pathway is active here.
Class: Metabolism > Carbohydrate metabolism

[Reactions]
- Propanoyl phosphate <=> Propanoyl-CoA. Propanoyl-CoA + Orthophosphate <=> Propanoyl phosphate + CoA (R00921, EC 2.3.1.8). Catalysed by phosphate acetyltransferase: pta (BUMPG002_CDS00420).
- Enzyme N6-(dihydrolipoyl)lysine => Enzyme N6-(lipoyl)lysine. Enzyme N6-(dihydrolipoyl)lysine + NAD+ <=> Enzyme N6-(lipoyl)lysine + NADH + H+ (R07618, EC 1.8.1.4). Catalysed by dihydrolipoyl dehydrogenase: lpda (BUMPG002_CDS00388).
- Propanoate <=> Propanoyl phosphate. ATP + Propanoate <=> ADP + Propanoyl phosphate (R01353, EC 2.7.2.1). Catalysed by acetate kinase: acka (BUMPG002_CDS00421).
